One subsystem of KBase model GCF_000046705.1, a genome-scale metabolic model of Bartonella henselae str. Houston-1: 14 reactions and 6 genes.
The model file names no subsystems; reactions are grouped by the subsystem or pathway that their identifiers have in BiGG, VMH, KEGG or MetaCyc, so a group may be only a fragment of its pathway.

1. L-Tyrosine:2-oxoglutarate aminotransferase, EC 2.6.1.1, 2.6.1.5, 2.6.1.57
   2-Oxoglutarate + L-Tyrosine <=> L-Glutamate + p-hydroxyphenylpyruvate  (cytosol)
   Genes: BH_RS05640

2. chorismate pyruvate-lyase (4-hydroxybenzoate-forming), EC 4.1.3.40
   Chorismate => Pyruvate + 4-Hydroxybenzoate  (cytosol)
   Genes: BH_RS05610

3. solanesyl-diphosphate:4-hydroxybenzoate nonaprenyltransferase, EC 2.5.1.39
   4-Hydroxybenzoate + Solanesyl diphosphate <=> PPi + H+ + Nonaprenyl-4-hydroxybenzoate  (cytosol)
   Genes: BH_RS02095

4. all-trans-octaprenyl-diphosphate:4-hydroxybenzoate 3-octaprenyltransferase, EC 2.5.1.-, 2.5.1.39
   4-Hydroxybenzoate + Farnesylfarnesylgeraniol => PPi + H+ + 3-Octaprenyl-4-hydroxybenzoate  (cytosol)
   Genes: BH_RS02095

5. 3-octaprenyl-4-hydroxybenzoate carboxy-lyase, EC 4.1.1.-
   H+ + 3-Octaprenyl-4-hydroxybenzoate => CO2 + 2-Octaprenylphenol  (cytosol)

6. rxn03394, EC 1.14.13.-
   NADPH + O2 + H+ + 2-Octaprenylphenol => H2O + NADP + 2-Octaprenyl-6-hydroxyphenol  (cytosol)
   Genes: BH_RS00195

7. S-adenosyl-L-methionine:3-(all-trans-octaprenyl)benzene-1,2-diol 2-O-methyltransferase, EC 2.1.1.222
   S-Adenosyl-L-methionine + 2-Octaprenyl-6-hydroxyphenol <=> S-Adenosyl-homocysteine + H+ + 2-Octaprenyl-6-methoxyphenol  (cytosol)
   Genes: BH_RS01965

8. 3-demethylubiquinone-9 3-o-methyltransferase, EC 2.1.1.64
   S-Adenosyl-L-methionine + 2-Octaprenyl-3-methyl-5-hydroxy-6-methoxy-1,4-benzoquinone <=> S-Adenosyl-homocysteine + H+ + Ubiquinone-8  (cytosol)
   Genes: BH_RS01965

9. Chorismate hydroxymutase, EC 5.4.4.2, 5.4.99.6
   Chorismate => Isochorismate  (cytosol)

10. (1R,6R)-6-hydroxy-2-succinylcyclohexa-2,4-diene-1-carboxylate hydrolyase (2-succinylbenzoate-forming), EC 4.2.1.113
   SHCHC => H2O + Succinylbenzoate  (cytosol)

11. O-Succinylbenzoate:CoA ligase (AMP-forming), EC 6.2.1.26
   ATP + CoA + Succinylbenzoate => PPi + AMP + H+ + Succinylbenzoyl-CoA  (cytosol)

12. O-Succinylbenzoyl-CoA 1,4-dihydroxy-2-naphthoate-lyase, EC 4.1.3.36
   Succinylbenzoyl-CoA => CoA + 1-4-Dihydroxy-2-naphthoate  (cytosol)

13. rxn03397_c0, EC 2.1.1.201
   S-Adenosyl-L-methionine + 2-Octaprenyl-6-methoxy-1,4-benzoquinone => S-Adenosyl-homocysteine + H+ + 2-Octaprenyl-3-methyl-6-methoxy-1,4-benzoquinone  (cytosol)

14. 2-Octaprenyl-3-methyl-6-methoxy-1,4-benzoquinone ,NADPH2:oxygen oxidoreductase, EC 1.14.13.-
   NADPH + O2 + H+ + 2-Octaprenyl-3-methyl-6-methoxy-1,4-benzoquinone => H2O + NADP + 2-Octaprenyl-3-methyl-5-hydroxy-6-methoxy-1,4-benzoquinone  (cytosol)
   Genes: BH_RS07810

Subsystem: Ubiquinone and other terpenoid-quinone biosynthesis